One subsystem of C_beijerinckii_791 (DriesClose/Validation-PaRMMoSaHN), a genome-scale metabolic model of an organism or community that the file does not name: 10 reactions and 5 genes.

1. Adenine aminohydrolase, EC 3.5.4.2
   H2O + H+ + Adenine => NH3 + HYXN  (cytosol)
   Genes: HFBJIN_07140
   KEGG R01244; MetaNetX MNXR95443

2. IMP:diphosphate phospho-D-ribosyltransferase, EC 2.4.2.8
   PRPP + HYXN => PPi + H+ + IMP  (cytosol)
   Genes: HFBJIN_00600 or HFBJIN_21745
   KEGG R01132; MetaNetX MNXR100752

3. AMP:diphosphate phospho-D-ribosyltransferase, EC 2.4.2.7
   PRPP + Adenine => PPi + H+ + AMP  (cytosol)
   Genes: HFBJIN_00600 or HFBJIN_08340 or HFBJIN_21745
   KEGG R00190; MetaNetX MNXR95482

4. GMP:diphosphate 5-phospho-alpha-D-ribosyltransferase, EC 2.4.2.7
   PRPP + Guanine => PPi + H+ + GMP  (cytosol)
   Genes: HFBJIN_00600 or HFBJIN_08340 or HFBJIN_12635 or HFBJIN_21745
   KEGG R01229; MetaNetX MNXR100409

5. XMP:pyrophosphate phosphoribosyltransferase, EC 2.4.2.22
   PRPP + XAN => PPi + H+ + XMP  (cytosol)
   Genes: HFBJIN_00600 or HFBJIN_12635 or HFBJIN_21745
   KEGG R02142; MetaNetX MNXR105243

6. 1-(5'-Phosphoribosyl)-5-amino-4-imidazolecarboxamide:pyrophosphate phosphoribosyltransferase, EC 2.4.2.7
   PRPP + 5-Amino-4-imidazolecarboxyamide => PPi + H+ + AICAR  (cytosol)
   Genes: HFBJIN_08340
   KEGG R04378; MetaNetX MNXR95483

7. adenine phosphoribosyltransferase, EC 2.4.2.7
   PPi + H+ + AICAR <=> PRPP + C04051  (cytosol)
   Genes: HFBJIN_08340
   KEGG R04378; MetaNetX MNXR95483

8. 6-thioinosine 5'-monophosphate:diphosphate phospho-D-ribosyltransferase, EC 2.4.2.8
   PRPP + Mercaptopurine <=> PPi + 6-Thioinosine 5'-monophosphate  (cytosol)
   Genes: HFBJIN_00600 or HFBJIN_21745
   KEGG R08237; MetaNetX MNXR95099

9. 6-methylthiopurine 5'-monophosphate ribonucleotide:diphosphate phospho-D-ribosyltransferase, EC 2.4.2.8
   PRPP + 6-Methylmercaptopurine => PPi + 6-Methylthioinosine-5'-monophosphate  (cytosol)
   Genes: HFBJIN_00600 or HFBJIN_21745
   KEGG R08238; MetaNetX MNXR111796

10. 6-thioguanosine monophosphate:diphosphate phospho-D-ribosyltransferase, EC 2.4.2.8
   PRPP + Thioguanine <=> PPi + 6-Thioguanosine monophosphate  (cytosol)
   Genes: HFBJIN_00600 or HFBJIN_21745
   KEGG R08245; MetaNetX MNXR104799

Genes: HFBJIN_00600, HFBJIN_08340, HFBJIN_21745, HFBJIN_12635, HFBJIN_07140

Subsystem: adenine salvage